A KEGG organism pathway
Organism: Lactobacillus acetotolerans (Prokaryotes > Bacteria > Bacilli > Lactobacillus)
Genes are placed on KEGG's reference pathway by orthology. The organism may not use every step.

Reaction sequence 1:
1. beta-D-Glucose 6-phosphate => D-Glucono-1,5-lactone 6-phosphate. beta-D-Glucose 6-phosphate + NADP+ <=> D-Glucono-1,5-lactone 6-phosphate + NADPH + H+ (R02736, EC 1.1.1.363, 1.1.1.49). Catalysed by glucose-6-phosphate 1-dehydrogenase: LBAT_0462. Alternatively: beta-D-Glucose 6-phosphate + NAD+ <=> D-Glucono-1,5-lactone 6-phosphate + NADH + H+ (R10907, EC 1.1.1.363). Catalysed by glucose-6-phosphate 1-dehydrogenase: LBAT_0462.
2. D-Glucono-1,5-lactone 6-phosphate => 6-Phospho-D-gluconate. D-Glucono-1,5-lactone 6-phosphate + H2O <=> 6-Phospho-D-gluconate (R02035, EC 3.1.1.31). Catalysed by 6-phosphogluconolactonase: LBAT_1198.
3. 6-Phospho-D-gluconate => D-Ribulose 5-phosphate. 6-Phospho-D-gluconate + NADP+ <=> D-Ribulose 5-phosphate + CO2 + NADPH + H+ (R01528, EC 1.1.1.44). Catalysed by 6-phosphogluconate dehydrogenase: LBAT_1649. Alternatively: 6-Phospho-D-gluconate + NAD+ <=> D-Ribulose 5-phosphate + CO2 + NADH + H+ (R10221, EC 1.1.1.343). Catalysed by 6-phosphogluconate dehydrogenase: LBAT_1649.
4. D-Ribulose 5-phosphate <=> D-Xylulose 5-phosphate (R01529, EC 5.1.3.1). Catalysed by ribulose-phosphate 3-epimerase: LBAT_0652.
5. From the product of step 3: D-Ribulose 5-phosphate <=> D-Ribose 5-phosphate. D-Ribose 5-phosphate <=> D-Ribulose 5-phosphate (R01056, EC 5.3.1.6). Catalysed by ribose 5-phosphate isomerase A: LBAT_1252.
6. D-Ribose 5-phosphate + D-Xylulose 5-phosphate <=> Sedoheptulose 7-phosphate + D-Glyceraldehyde 3-phosphate. Sedoheptulose 7-phosphate + D-Glyceraldehyde 3-phosphate <=> D-Ribose 5-phosphate + D-Xylulose 5-phosphate (R01641, EC 2.2.1.1). Catalysed by transketolase: LBAT_1395.
7. Sedoheptulose 7-phosphate + D-Glyceraldehyde 3-phosphate <=> D-Erythrose 4-phosphate + D-Fructose 6-phosphate (R08575, EC 2.2.1.2). Catalysed by transaldolase: LBAT_1396.
8. D-Erythrose 4-phosphate + D-Xylulose 5-phosphate <=> D-Fructose 6-phosphate + D-Glyceraldehyde 3-phosphate. D-Fructose 6-phosphate + D-Glyceraldehyde 3-phosphate <=> D-Erythrose 4-phosphate + D-Xylulose 5-phosphate (R01067, EC 2.2.1.1). Catalysed by transketolase: LBAT_1395.
9. D-Fructose 6-phosphate <=> alpha-D-Glucose 6-phosphate. alpha-D-Glucose 6-phosphate <=> D-Fructose 6-phosphate (R13199, EC 5.3.1.9). Catalysed by glucose-6-phosphate isomerase: LBAT_1072.
10. alpha-D-Glucose 6-phosphate <=> beta-D-Glucose 6-phosphate (R02739, EC 5.3.1.9). Catalysed by glucose-6-phosphate isomerase: LBAT_1072.

Reaction sequence 2:
1. Glycerone phosphate <=> D-Glyceraldehyde 3-phosphate. D-Glyceraldehyde 3-phosphate <=> Glycerone phosphate (R01015, EC 5.3.1.1). Catalysed by triosephosphate isomerase (TIM): LBAT_1135.
2. D-Glyceraldehyde 3-phosphate <=> 3-Phospho-D-glyceroyl phosphate. D-Glyceraldehyde 3-phosphate + Orthophosphate + NAD+ <=> 3-Phospho-D-glyceroyl phosphate + NADH + H+ (R01061, EC 1.2.1.12). Catalysed by glyceraldehyde 3-phosphate dehydrogenase (phosphorylating): LBAT_1137.
3. 3-Phospho-D-glyceroyl phosphate <=> 3-Phospho-D-glycerate. ATP + 3-Phospho-D-glycerate <=> ADP + 3-Phospho-D-glyceroyl phosphate (R01512, EC 2.7.2.3). Catalysed by phosphoglycerate kinase: LBAT_1136.
4. 3-Phospho-D-glycerate <=> 2-Phospho-D-glycerate. 2-Phospho-D-glycerate <=> 3-Phospho-D-glycerate (R01518, EC 5.4.2.11). Catalysed by 2,3-bisphosphoglycerate-dependent phosphoglycerate mutase: LBAT_0215, LBAT_0395.
5. 2-Phospho-D-glycerate <=> Phosphoenolpyruvate. 2-Phospho-D-glycerate <=> Phosphoenolpyruvate + H2O (R00658, EC 4.2.1.11). Catalysed by enolase 1/2/3: LBAT_0723, LBAT_1573.
6. Phosphoenolpyruvate => Pyruvate. ATP + Pyruvate <=> ADP + Phosphoenolpyruvate (R00200, EC 2.7.1.40). Catalysed by pyruvate kinase: LBAT_0944.

Reaction sequence 3:
1. Acetyl-CoA <=> Acetyl phosphate. Acetyl-CoA + Orthophosphate <=> CoA + Acetyl phosphate (R00230, EC 2.3.1.8). Catalysed by phosphate acetyltransferase: LBAT_1130.
2. Acetyl phosphate <=> Acetate. ATP + Acetate <=> ADP + Acetyl phosphate (R00315, EC 2.7.2.1). Catalysed by acetate kinase: LBAT_1091.

Reaction sequence 4 (genes listed for only part of it):
1. CO2 + D-Ribulose 1,5-bisphosphate => 3-Phospho-D-glycerate. Reaction R00024. No gene is listed for this step.
2. 3-Phospho-D-glycerate <=> 3-Phospho-D-glyceroyl phosphate. Reaction R01512 (LBAT_1136), as in step 3 of reaction sequence 2.
3. 3-Phospho-D-glyceroyl phosphate <=> D-Glyceraldehyde 3-phosphate. Reaction R01061 (LBAT_1137), as in step 2 of reaction sequence 2.
4. D-Glyceraldehyde 3-phosphate <=> Glycerone phosphate. Reaction R01015 (LBAT_1135), as in step 1 of reaction sequence 2.
5. D-Glyceraldehyde 3-phosphate + Glycerone phosphate <=> D-Fructose 1,6-bisphosphate. D-Fructose 1,6-bisphosphate <=> Glycerone phosphate + D-Glyceraldehyde 3-phosphate (R01068, EC 4.1.2.13). Catalysed by fructose-bisphosphate aldolase, class II: LBAT_0521.
6. D-Fructose 1,6-bisphosphate => D-Fructose 6-phosphate. Reaction R00762. No gene is listed for this step.
7. D-Fructose 6-phosphate + D-Glyceraldehyde 3-phosphate <=> D-Erythrose 4-phosphate + D-Xylulose 5-phosphate. Reaction R01067 (LBAT_1395), as in step 8 of reaction sequence 1.
8. D-Erythrose 4-phosphate + Glycerone phosphate => Sedoheptulose 1,7-bisphosphate. Sedoheptulose 1,7-bisphosphate <=> Glycerone phosphate + D-Erythrose 4-phosphate (R01829, EC 4.1.2.13). Catalysed by fructose-bisphosphate aldolase, class II: LBAT_0521.
9. From the product of step 7: D-Erythrose 4-phosphate + D-Fructose 6-phosphate <=> Sedoheptulose 7-phosphate + D-Glyceraldehyde 3-phosphate. Reaction R08575 (LBAT_1396), as in step 7 of reaction sequence 1.
10. From the product of step 8: Sedoheptulose 1,7-bisphosphate => Sedoheptulose 7-phosphate. Reaction R01845. No gene is listed for this step.
11. Sedoheptulose 7-phosphate + D-Glyceraldehyde 3-phosphate <=> D-Ribose 5-phosphate + D-Xylulose 5-phosphate. Reaction R01641 (LBAT_1395), as in step 6 of reaction sequence 1.
12. D-Ribose 5-phosphate <=> D-Ribulose 5-phosphate. Reaction R01056 (LBAT_1252), as in step 5 of reaction sequence 1.
13. From the product of step 11: D-Xylulose 5-phosphate <=> D-Ribulose 5-phosphate. Reaction R01529 (LBAT_0652), as in step 4 of reaction sequence 1.
14. D-Ribulose 5-phosphate => D-Ribulose 1,5-bisphosphate. Reaction R01523. No gene is listed for this step.

Further reactions:
  Acetyl-CoA => Malonyl-CoA. ATP + Acetyl-CoA + HCO3- <=> ADP + Orthophosphate + Malonyl-CoA (R00742, EC 6.4.1.2). Catalysed by acetyl-CoA carboxylase, biotin carboxylase subunit: LBAT_0617; acetyl-CoA carboxylase carboxyl transferase subunit alpha: LBAT_0619; acetyl-CoA carboxylase carboxyl transferase subunit beta: LBAT_0618; acetyl-CoA carboxylase biotin carboxyl carrier protein: LBAT_0615.
  Fumarate <=> (S)-Malate. (S)-Malate <=> Fumarate + H2O (R01082, EC 4.2.1.2). Catalysed by fumarate hydratase, class II: LBAT_0815.
  Crotonoyl-CoA <=> (S)-3-Hydroxybutanoyl-CoA. (S)-3-Hydroxybutanoyl-CoA <=> Crotonoyl-CoA + H2O (R03026, EC 4.2.1.150). Catalysed by short-chain-enoyl-CoA hydratase: LBAT_0278.
  Acetoacetyl-CoA <=> Acetyl-CoA. 2 Acetyl-CoA <=> CoA + Acetoacetyl-CoA (R00238, EC 2.3.1.9). Catalysed by acetyl-CoA C-acetyltransferase: LBAT_1229.
  Pyruvate => Phosphoenolpyruvate. ATP + Pyruvate + H2O <=> AMP + Phosphoenolpyruvate + Orthophosphate (R00199, EC 2.7.9.2). Catalysed by pyruvate, water dikinase: LBAT_0772.
  D-Fructose 6-phosphate => D-Fructose 1,6-bisphosphate. ATP + D-Fructose 6-phosphate <=> ADP + D-Fructose 1,6-bisphosphate (R00756, EC 2.7.1.11). Catalysed by 6-phosphofructokinase 1: LBAT_0945.
  Glycine => L-Serine. 5,10-Methylenetetrahydrofolate + Glycine + H2O <=> Tetrahydrofolate + L-Serine (R00945, EC 2.1.2.1). Catalysed by glycine hydroxymethyltransferase: LBAT_0323.
  Formate + Tetrahydrofolate => 10-Formyltetrahydrofolate. Tetrahydrofolate + Formate + ATP <=> ADP + Orthophosphate + 10-Formyltetrahydrofolate (R00943, EC 6.3.4.3). Catalysed by formate--tetrahydrofolate ligase: LBAT_0889.
  10-Formyltetrahydrofolate => 5,10-Methenyltetrahydrofolate. 5,10-Methenyltetrahydrofolate + H2O <=> 10-Formyltetrahydrofolate + H+ (R01655, EC 3.5.4.9). Catalysed by methylenetetrahydrofolate dehydrogenase (NADP+) / methenyltetrahydrofolate cyclohydrolase: LBAT_0635.
  5,10-Methenyltetrahydrofolate => 5,10-Methylenetetrahydrofolate. 5,10-Methylenetetrahydrofolate + NADP+ <=> 5,10-Methenyltetrahydrofolate + NADPH (R01220, EC 1.5.1.5). Catalysed by methylenetetrahydrofolate dehydrogenase (NADP+) / methenyltetrahydrofolate cyclohydrolase: LBAT_0635.
  D-Ribose 5-phosphate <=> 5-Phospho-alpha-D-ribose 1-diphosphate. ATP + D-Ribose 5-phosphate <=> AMP + 5-Phospho-alpha-D-ribose 1-diphosphate (R01049, EC 2.7.6.1). Catalysed by ribose-phosphate pyrophosphokinase: LBAT_0150, LBAT_0265.
  alpha-D-Glucose 6-phosphate <=> beta-D-Fructose 6-phosphate (R02740, EC 5.3.1.9). Catalysed by glucose-6-phosphate isomerase: LBAT_1072.
  D-Gluconic acid => 6-Phospho-D-gluconate. ATP + D-Gluconic acid <=> ADP + 6-Phospho-D-gluconate (R01737, EC 2.7.1.12). Catalysed by gluconokinase: LBAT_0421.

This pathway is Carbon metabolism - Lactobacillus acetotolerans.
KEGG pathway lae01200
Class: Pathway map

Modules complete in this genome:
  Glycolysis, core module involving three-carbon compounds (M00002)
  Pentose phosphate pathway (Pentose phosphate cycle) (M00004)
  PRPP biosynthesis, ribose-5P => PRPP (M00005)
  Pentose phosphate pathway, oxidative phase, glucose-6P => ribulose-5P (M00006)
  Pentose phosphate pathway, non-oxidative phase, fructose-6P => ribose-5P (M00007)
  Phosphate acetyltransferase-acetate kinase pathway, acetyl-CoA => acetate (M00579)
